One subsystem of iNJ661_biomass9_plus_vitamins_0.052 (SBRG/MetPath), a genome-scale metabolic model of Mycobacterium tuberculosis H37Rv: 17 reactions and 15 genes.

1. R 3 HydroxybutanoateNAD oxidoreductase, EC 1.1.1.30
   R 3 Hydroxybutanoate + NAD+ <=> Acetoacetate + H + Nicotinamide adenine dinucleotide reduced  (cytosol)

2. acetyl CoAacetoacetyl CoA transferase, EC 2.8.3.8, 2.8.3.9
   Acetoacetate + Acetyl CoA => Acetoacetyl CoA + Acetate  (cytosol)

3. acetyl CoA C acetyltransferase, EC 2.3.1.9
   2 Acetyl CoA <=> Acetoacetyl CoA + CoA  (cytosol)
   Genes: fadA4

4. acetate kinase, EC 2.7.2.1
   Acetate + ATP <=> Acetyl phosphate + ADP  (cytosol)
   Genes: ackA

5. phosphotransacetylase, EC 2.3.1.8
   Acetyl CoA + Phosphate <=> Acetyl phosphate + CoA  (cytosol)
   Genes: pta

6. 4 hydroxy 2 oxopentanoate aldolase, EC 4.1.2, 4.1.2.n4, 4.1.3.39
   4 Hydroxy 2 oxopentanoate => Acetaldehyde + Pyruvate  (cytosol)
   Genes: mhpE or hsaF

7. acetaldehyde dehydrogenase acetylating, EC 1.2.1.10
   Acetaldehyde + CoA + NAD+ => Acetyl CoA + H + Nicotinamide adenine dinucleotide reduced  (cytosol)
   Genes: hsaG

8. acetyl CoA carboxylase reversible reaction, EC 6.4.1.2
   Acetyl CoA + ATP + Bicarbonate <=> ADP + H + Malonyl CoA + Phosphate  (cytosol)
   Genes: (accD3 and accD5) or (accD5 and accE5)

9. malate synthase, EC 4.1.3.2
   Acetyl CoA + Glyoxylate + H2O => CoA + H + L Malate  (cytosol)
   Genes: glcB

10. malic enzyme NAD, EC 1.1.1.38
   L Malate + NAD+ => CO2 + Nicotinamide adenine dinucleotide reduced + Pyruvate  (cytosol)
   Genes: mez

11. pyruvate formate lyase, EC 2.3.1.54
   CoA + Pyruvate => Acetyl CoA + Formate  (cytosol)

12. Pyruvate phosphate dikinase, EC 2.7.9.1
   ATP + Phosphate + Pyruvate => AMP + H + Phosphoenolpyruvate + Diphosphate  (cytosol)
   Genes: ppdK

13. Indole 3 pyruvate decarboxylase, EC 4.1.1.74
   H + Indolepyruvate <=> CO2 + Indole 3 acetaldehyde  (cytosol)
   Genes: pdc

14. L lactate oxidase, EC 1.13.12.4
   L Lactate + O2 => Acetate + CO2 + H2O  (cytosol)

15. L Lactate dehydrogenase irreversible, EC 1.1.2.3
   2 Ferricytochrome c + L Lactate => 2 Ferrocytochrome c + Pyruvate  (cytosol)
   Genes: Rv0694

16. L Lactate dehydrogenase ubiquinone, EC 1.1.2.3
   L Lactate + Ubiquinone 8 => Pyruvate + Ubiquinol 8  (cytosol)
   Genes: lldD2

17. L Lactate dehydrogenase menaquinone, EC 1.1.2.3
   L Lactate + Menaquinone 8 => Menaquinol 8 + Pyruvate  (cytosol)
   Genes: lldD2

Subsystem: Pyruvate Metabolism